Cardiolipin Biosynthesis CL(13:0/a-17:0/a-25:0/a-25:0) (SMP0196858)

Organism: Homo sapiens
Category: Metabolic

Summary
Cardiolipin (CL) is an important component of the inner mitochondrial membrane where it constitutes about 20% of the total lipid composition. It is essential for the optimal function of numerous enzymes that are involved in mitochondrial energy metabolism (Wikipedia). Cardiolipin biosynthesis occurs mainly in the mitochondria, but there also exists an alternative synthesis route for CDP-diacylglycerol that takes place in the endoplasmic reticulum. This second route may supplement this pathway. All membrane-localized enzymes are coloured dark green in the image. First, dihydroxyacetone phosphate (or glycerone phosphate) from glycolysis is used by the cytosolic enzyme glycerol-3-phosphate dehydrogenase [NAD(+)] to synthesize sn-glycerol 3-phosphate. Second, the mitochondrial outer membrane enzyme glycerol-3-phosphate acyltransferase esterifies an acyl-group to the sn-1 position of sn-glycerol 3-phosphate to form 1-acyl-sn-glycerol 3-phosphate (lysophosphatidic acid or LPA). Third, the enzyme 1-acyl-sn-glycerol-3-phosphate acyltransferase converts LPA into phosphatidic acid (PA or 1,2-diacyl-sn-glycerol 3-phosphate) by esterifying an acyl-group to the sn-2 position of the glycerol backbone. PA is then transferred to the inner mitochondrial membrane to continue cardiolipin synthesis. Fourth, magnesium-dependent phosphatidate cytidylyltransferase catalyzes the conversion of PA into CDP-diacylglycerol. Fifth, CDP-diacylglycerol--glycerol-3-phosphate 3-phosphatidyltransferase synthesizes phosphatidylglycerophosphate (PGP). Sixth, phosphatidylglycerophosphatase and protein-tyrosine phosphatase dephosphorylates PGP to form phosphatidylglycerol (PG). Last, cardiolipin synthase catalyzes the synthesis of cardiolipin by transferring a phosphatidyl group from a second CDP-diacylglycerol to PG. It requires a divalent metal cation cofactor.

Reactions among these elements
1. Dihydroxyacetone phosphate + NADH => Glycerol 3-phosphate + NAD; catalyst: Glycerol-3-phosphate dehydrogenase [NAD(+)], cytoplasmic (GPD1)

Proteins
Glycerol-3-phosphate dehydrogenase [NAD(+)], cytoplasmic (GPD1, P21695); 1-Acyl-sn-glycerol-3-phosphate acyltransferase epsilon (AGPAT5, Q9NUQ2); Phosphatidate cytidylyltransferase 2 (CDS2, O95674); CDP-diacylglycerol--glycerol-3-phosphate 3-phosphatidyltransferase, mitochondrial (PGS1, Q32NB8); Phosphatidylglycerophosphatase and protein-tyrosine phosphatase 1 (PTPMT1, Q8WUK0); Cardiolipin synthase (CRLS1, Q9UJA2); Glycerol-3-phosphate acyltransferase

Genes in the diagram
GPAM

Metabolites
Anteisoheptadecanoyl-CoA; CDP-DG(a-25:0/a-25:0); Coenzyme A; Cytidine monophosphate; Cytidine triphosphate; Dihydroxyacetone phosphate; Glycerol 3-phosphate; Hydrogen Ion; NAD; NADH; PG(16:0/16:0); Phosphate; Pyrophosphate; Tridecanoyl-CoA; Water

References
PMID 16678169, PMID 21173190, PMID 22409430, PMID 16460752, PMID 24549054, PMID 7772607, PMID 14702039, PMID 17974005